Bifidobacterium_longum_MODEL (pavan-kumar-s/community_modelling): Pantothenate and CoA biosynthesis
Organism: Bifidobacterium longum
8 reactions and 7 genes.
The model file names no subsystems; reactions are grouped by the subsystem or pathway that their identifiers have in BiGG, VMH, KEGG or MetaCyc, so a group may be only a fragment of its pathway.

1. CoA:apo-[acyl-carrier-protein] pantetheinephosphotransferase (rxn06023_c0), EC 2.7.8.-, 2.7.8.7
   CoA + apo-ACP <=> Adenosine 3-5-bisphosphate + ACP  (cytosol)
   Genes: Bifidobacterium_longum.CDS.1633
   Rhea 12071; KEGG R01625; MetaNetX MNXR95403, MNXR107095

2. ATP:pantothenate 4'-phosphotransferase (rxn12510_c0), EC 2.7.1.33
   ATP + PAN => ADP + H+ + 4-phosphopantothenate  (cytosol)
   Genes: Bifidobacterium_longum.CDS.105
   Rhea 16376, 16374; KEGG R03018; MetaNetX MNXR139165, MNXR103050

3. ATP:pantothenate 4'-phosphotransferase (rxn03047_c0), EC 2.7.1.33
   ATP + N-Pantothenoylcysteine => ADP + H+ + (R)-4'-Phosphopantothenoyl-L-cysteine  (cytosol)
   Genes: Bifidobacterium_longum.CDS.105
   KEGG R04391; MetaNetX MNXR95866

4. ATP:pantothenate 4'-phosphotransferase (rxn02128_c0), EC 2.7.1.34, 2.7.1.33
   ATP + Pantetheine => ADP + H+ + Phosphopantetheine  (cytosol)
   Genes: Bifidobacterium_longum.CDS.105
   Rhea 22475; KEGG R02971; MetaNetX MNXR141971, MNXR95885

5. ATP:pantetheine-4'-phosphate adenylyltransferase (rxn02175_c0), EC 2.7.7.3
   ATP + Phosphopantetheine => PPi + Dephospho-CoA  (cytosol)
   Genes: Bifidobacterium_longum.CDS.1797
   Rhea 19804, 19802; KEGG R03035; MetaNetX MNXR141973, MNXR138056

6. ATP:dephospho-CoA 3'-phosphotransferase (rxn00100_c0), EC 2.7.1.24
   ATP + Dephospho-CoA => ADP + CoA + H+  (cytosol)
   Genes: Bifidobacterium_longum.CDS.299
   Rhea 18246, 18248; KEGG R00130; MetaNetX MNXR97762

7. 2,3-Dihydroxy-3-methylbutanoate:NADP+ oxidoreductase (isomerizing) (rxn02186_c0), EC 1.1.1.86
   NADPH + H+ + ALCTT <=> NADP + 2,3-Dihydroxy-isovalerate  (cytosol)
   Genes: Bifidobacterium_longum.CDS.2019 and Bifidobacterium_longum.CDS.2021
   KEGG R03051; MetaNetX MNXR107913

8. 2,3-Dihydroxy-3-methylbutanoate hydro-lyase (rxn00898_c0), EC 4.2.1.9
   2,3-Dihydroxy-isovalerate => H2O + 3-Methyl-2-oxobutanoate  (cytosol)
   Genes: Bifidobacterium_longum.CDS.1372
   Rhea 20939, 24810; KEGG R01209; MetaNetX MNXR106867